# Biosynthesis of cofactors - Epilithonimonas vandammei
KEGG pathway eva01240
Organism: Epilithonimonas vandammei (Prokaryotes > Bacteria > Bacteroidota > Epilithonimonas)
Projected from a reference pathway through KEGG orthologs, so not all of it need apply to this organism.
Only part of this genome's gene assignments is listed here.
Class: Pathway map

NAD biosynthesis, aspartate => quinolinate => NAD (module M00115, complete in this genome):
1) L-Aspartate => Iminoaspartate. L-Aspartate + Oxygen <=> Iminoaspartate + Hydrogen peroxide (R00481, EC 1.4.3.16). Catalysed by L-aspartate oxidase: nadB (EIB75_01465).
2) Iminoaspartate => Quinolinate. Quinolinate + 2 H2O + Orthophosphate <=> Iminoaspartate + Glycerone phosphate (R04292, EC 2.5.1.72). Catalysed by quinolinate synthase: nadA (EIB75_03210).
3) Quinolinate => Nicotinate D-ribonucleotide. Nicotinate D-ribonucleotide + Diphosphate + CO2 <=> Quinolinate + 5-Phospho-alpha-D-ribose 1-diphosphate (R03348, EC 2.4.2.19). Catalysed by nicotinate-nucleotide pyrophosphorylase (carboxylating): nadC (EIB75_01460).
4) Nicotinate D-ribonucleotide => Deamino-NAD+. ATP + Nicotinate D-ribonucleotide <=> Diphosphate + Deamino-NAD+ (R03005, EC 2.7.7.18). Catalysed by nicotinate-nucleotide adenylyltransferase: EIB75_02140.
5) Deamino-NAD+ => NAD+. ATP + Deamino-NAD+ + Ammonia <=> AMP + Diphosphate + NAD+ (R00189, EC 6.3.1.5). Catalysed by NAD+ synthase: nadE (EIB75_10385).

Lipoic acid biosynthesis, plants and bacteria, octanoyl-ACP => dihydrolipoyl-E2/H (module M00881, complete in this genome):
1) Octanoyl-[acp] => [Lipoyl-carrier protein E2]-N6-octanoyl-L-lysine. Octanoyl-[acp] + Lipoyl-carrier protein E2 <=> [Lipoyl-carrier protein E2]-N6-octanoyl-L-lysine + Acyl-carrier protein (R12427, EC 2.3.1.181). Catalysed by lipoyl(octanoyl) transferase: lipB (EIB75_09270).
2) [Lipoyl-carrier protein E2]-N6-octanoyl-L-lysine => Enzyme N6-(dihydrolipoyl)lysine. [Lipoyl-carrier protein E2]-N6-octanoyl-L-lysine + [Fe-S] cluster scaffold protein carrying a [4Fe-4S]2+ cluster + 2 S-Adenosyl-L-methionine + 2 Reduced [2Fe-2S] ferredoxin + 8 H+ <=> Enzyme N6-(dihydrolipoyl)lysine + [Fe-S] cluster scaffold protein + 2 Hydrogen sulfide + 4 Fe2+ + 2 L-Methionine + 2 5'-Deoxyadenosine + 2 Oxidized [2Fe-2S] ferredoxin (R12423, EC 2.8.1.8). Catalysed by lipoyl synthase: lipA (EIB75_14375).
3) From the substrate of step 1: Octanoyl-[acp] => [Glycine cleavage system H]-N6-octanoyl-L-lysine. Octanoyl-[acp] + Glycine cleavage system H <=> [Glycine cleavage system H]-N6-octanoyl-L-lysine + Acyl-carrier protein (R12428, EC 2.3.1.181). Catalysed by lipoyl(octanoyl) transferase: lipB.
4) [Glycine cleavage system H]-N6-octanoyl-L-lysine => Dihydrolipoylprotein. [Glycine cleavage system H]-N6-octanoyl-L-lysine + [Fe-S] cluster scaffold protein carrying a [4Fe-4S]2+ cluster + 2 S-Adenosyl-L-methionine + 2 Reduced [2Fe-2S] ferredoxin + 8 H+ <=> Dihydrolipoylprotein + [Fe-S] cluster scaffold protein + 2 Hydrogen sulfide + 4 Fe2+ + 2 L-Methionine + 2 5'-Deoxyadenosine + 2 Oxidized [2Fe-2S] ferredoxin (R12424, EC 2.8.1.8). Catalysed by lipoyl synthase: lipA.

Adenine ribonucleotide biosynthesis, IMP => ADP,ATP (module M00049, complete in this genome):
1) IMP => N6-(1,2-Dicarboxyethyl)-AMP. GTP + IMP + L-Aspartate <=> GDP + Orthophosphate + N6-(1,2-Dicarboxyethyl)-AMP (R01135, EC 6.3.4.4). Catalysed by adenylosuccinate synthase: EIB75_03520.
2) N6-(1,2-Dicarboxyethyl)-AMP => AMP. N6-(1,2-Dicarboxyethyl)-AMP <=> Fumarate + AMP (R01083, EC 4.3.2.2). Catalysed by adenylosuccinate lyase: EIB75_08325.
3) AMP => ADP. Reaction R00127 or R00333.
4) ADP => ATP. Reaction R00331.

Menaquinone biosynthesis, chorismate (+ polyprenyl-PP) => menaquinol (module M00116, partly present):
1) Chorismate <=> Isochorismate. Reaction R01717.
2) Isochorismate => 2-Succinyl-5-enolpyruvyl-6-hydroxy-3-cyclohexene-1-carboxylate. Isochorismate + 2-Oxoglutarate <=> 2-Succinyl-5-enolpyruvyl-6-hydroxy-3-cyclohexene-1-carboxylate + CO2 (R08165, EC 2.2.1.9). Catalysed by 2-succinyl-5-enolpyruvyl-6-hydroxy-3-cyclohexene-1-carboxylate synthase: menD (EIB75_11075).
3) 2-Succinyl-5-enolpyruvyl-6-hydroxy-3-cyclohexene-1-carboxylate => (1R,6R)-6-Hydroxy-2-succinylcyclohexa-2,4-diene-1-carboxylate. Reaction R08166.
4) (1R,6R)-6-Hydroxy-2-succinylcyclohexa-2,4-diene-1-carboxylate => 2-Succinylbenzoate. 2-Succinylbenzoate + H2O <=> (1R,6R)-6-Hydroxy-2-succinylcyclohexa-2,4-diene-1-carboxylate (R04031, EC 4.2.1.113). Catalysed by o-succinylbenzoate synthase: EIB75_04670.
5) 2-Succinylbenzoate => 2-Succinylbenzoyl-CoA. Reaction R04030.
6) 2-Succinylbenzoyl-CoA => 1,4-Dihydroxy-2-naphthoyl-CoA. Reaction R07263.
7) 1,4-Dihydroxy-2-naphthoyl-CoA => 1,4-Dihydroxy-2-naphthoate. 1,4-Dihydroxy-2-naphthoyl-CoA + H2O <=> 1,4-Dihydroxy-2-naphthoate + CoA (R07262, EC 3.1.2.28). Catalysed by 1,4-dihydroxy-2-naphthoyl-CoA hydrolase: EIB75_00630.
8) 1,4-Dihydroxy-2-naphthoate + all-trans-Polyprenyl diphosphate => Demethylmenaquinol. all-trans-Polyprenyl diphosphate + 1,4-Dihydroxy-2-naphthoate <=> Demethylmenaquinol + Diphosphate + CO2 (R10757, EC 2.5.1.74). Catalysed by 1,4-dihydroxy-2-naphthoate polyprenyltransferase: menA (EIB75_07390).
9) Demethylmenaquinol => Menaquinol. Demethylmenaquinol + S-Adenosyl-L-methionine <=> Menaquinol + S-Adenosyl-L-homocysteine (R09736, EC 2.1.1.163). Catalysed by demethylmenaquinone methyltransferase / 2-methoxy-6-polyprenyl-1,4-benzoquinol methylase: ubiE (EIB75_10405).

Heme biosynthesis, plants and bacteria, glutamate => heme (module M00121, partly present):
1) L-Glutamate => L-Glutamyl-tRNA(Glu). Reaction R05578.
2) L-Glutamyl-tRNA(Glu) => (S)-4-Amino-5-oxopentanoate. L-Glutamyl-tRNA(Glu) + NADPH + H+ <=> (S)-4-Amino-5-oxopentanoate + tRNA(Glu) + NADP+ (R04109, EC 1.2.1.70). Catalysed by glutamyl-tRNA reductase: hemA (EIB75_01965).
3) (S)-4-Amino-5-oxopentanoate => 5-Aminolevulinate. 5-Aminolevulinate <=> (S)-4-Amino-5-oxopentanoate (R02272, EC 5.4.3.8). Catalysed by glutamate-1-semialdehyde 2,1-aminomutase: hemL (EIB75_04645).
4) 5-Aminolevulinate => Porphobilinogen. 2 5-Aminolevulinate <=> Porphobilinogen + 2 H2O (R00036, EC 4.2.1.24). Catalysed by porphobilinogen synthase: hemB (EIB75_14895).
5) Porphobilinogen => Hydroxymethylbilane. Reaction R00084.
6) Hydroxymethylbilane => Uroporphyrinogen III. Reaction R03165.
7) Uroporphyrinogen III => Coproporphyrinogen III. Uroporphyrinogen III <=> Coproporphyrinogen III + 4 CO2 (R03197, EC 4.1.1.37). Catalysed by uroporphyrinogen decarboxylase: hemE (EIB75_01950).
8) Coproporphyrinogen III => Protoporphyrinogen IX. Coproporphyrinogen III + 2 S-Adenosyl-L-methionine <=> Protoporphyrinogen IX + 2 CO2 + 2 L-Methionine + 2 5'-Deoxyadenosine (R06895, EC 1.3.98.3). Catalysed by oxygen-independent coproporphyrinogen III oxidase: hemN (EIB75_15645).
9) Protoporphyrinogen IX => Protoporphyrin. Reaction R03222 or R09489 or R12605.
10) Protoporphyrin => Heme. Reaction R00310.

Further reactions:
  Malonyl-[acp] methyl ester => 3-Ketoglutaryl-[acp] methyl ester. Malonyl-[acp] methyl ester + Malonyl-[acyl-carrier protein] <=> 3-Ketoglutaryl-[acp] methyl ester + CO2 + Acyl-carrier protein (R10115, EC 2.3.1.179). Catalysed by 3-oxoacyl-[acyl-carrier-protein] synthase II: fabF (EIB75_04330).
  Glutaryl-[acp] methyl ester => 3-Ketopimeloyl-[acp] methyl ester. Glutaryl-[acp] methyl ester + Malonyl-[acyl-carrier protein] <=> 3-Ketopimeloyl-[acp] methyl ester + CO2 + Acyl-carrier protein (R10119, EC 2.3.1.179). Catalysed by 3-oxoacyl-[acyl-carrier-protein] synthase II: fabF.
  GTP => 2,5-Diamino-6-(5-phospho-D-ribosylamino)pyrimidin-4(3H)-one. GTP + 4 H2O <=> Formate + 2,5-Diamino-6-(5-phospho-D-ribosylamino)pyrimidin-4(3H)-one + 2 Orthophosphate (R00425, EC 3.5.4.25). Catalysed by GTP cyclohydrolase II: ribA (EIB75_09630), ribA (EIB75_13960); 3,4-dihydroxy 2-butanone 4-phosphate synthase / GTP cyclohydrolase II: ribB (EIB75_14120).
  2,5-Diamino-6-(5-phospho-D-ribosylamino)pyrimidin-4(3H)-one => 5-Amino-6-(5'-phosphoribosylamino)uracil. 2,5-Diamino-6-(5-phospho-D-ribosylamino)pyrimidin-4(3H)-one + H2O <=> 5-Amino-6-(5'-phosphoribosylamino)uracil + Ammonia (R03459, EC 3.5.4.26). Catalysed by diaminohydroxyphosphoribosylaminopyrimidine deaminase / 5-amino-6-(5-phosphoribosylamino)uracil reductase: ribD (EIB75_10395).
  5-Amino-6-(5'-phosphoribosylamino)uracil => 5-Amino-6-(5'-phospho-D-ribitylamino)uracil. 5-Amino-6-(5'-phospho-D-ribitylamino)uracil + NADP+ <=> 5-Amino-6-(5'-phosphoribosylamino)uracil + NADPH + H+ (R03458, EC 1.1.1.193). Catalysed by diaminohydroxyphosphoribosylaminopyrimidine deaminase / 5-amino-6-(5-phosphoribosylamino)uracil reductase: ribD.
  D-Ribulose 5-phosphate => L-3,4-Dihydroxybutan-2-one 4-phosphate. D-Ribulose 5-phosphate <=> L-3,4-Dihydroxybutan-2-one 4-phosphate + Formate (R07281, EC 4.1.99.12). Catalysed by 3,4-dihydroxy 2-butanone 4-phosphate synthase / GTP cyclohydrolase II: ribB.
  Riboflavin => FMN. ATP + Riboflavin <=> ADP + FMN (R00549, EC 2.7.1.26). Catalysed by riboflavin kinase / FMN adenylyltransferase: EIB75_07480.
  FMN => FAD. ATP + FMN <=> Diphosphate + FAD (R00161, EC 2.7.7.2). Catalysed by riboflavin kinase / FMN adenylyltransferase: EIB75_07480.
  Thiamin monophosphate => Thiamin diphosphate. ATP + Thiamin monophosphate <=> ADP + Thiamin diphosphate (R00617, EC 2.7.4.16). Catalysed by thiamine-monophosphate kinase: thiL (EIB75_01025).
  2-Methoxy-6-all-trans-polyprenyl-1,4-benzoquinol => 5-Methoxy-2-methyl-3-(all-trans-polyprenyl)benzene-1,4-diol. S-Adenosyl-L-methionine + 2-Methoxy-6-all-trans-polyprenyl-1,4-benzoquinol <=> S-Adenosyl-L-homocysteine + 5-Methoxy-2-methyl-3-(all-trans-polyprenyl)benzene-1,4-diol (R09737, EC 2.1.1.201). Catalysed by demethylmenaquinone methyltransferase / 2-methoxy-6-polyprenyl-1,4-benzoquinol methylase: ubiE.
  7,8-Dihydroneopterin => 6-(Hydroxymethyl)-7,8-dihydropterin. 7,8-Dihydroneopterin <=> Glycolaldehyde + 6-(Hydroxymethyl)-7,8-dihydropterin (R03504, EC 4.1.2.25). Catalysed by 7,8-dihydroneopterin aldolase/epimerase/oxygenase: folB (EIB75_03215).
  6-(Hydroxymethyl)-7,8-dihydropterin => Dihydropteroate. 6-(Hydroxymethyl)-7,8-dihydropterin + 4-Aminobenzoate <=> Dihydropteroate + H2O (R03066, EC 2.5.1.15). Catalysed by dihydropteroate synthase: folP (EIB75_08260).
  6-Hydroxymethyl-7,8-dihydropterin diphosphate => Dihydropteroate. 6-Hydroxymethyl-7,8-dihydropterin diphosphate + 4-Aminobenzoate <=> Diphosphate + Dihydropteroate (R03067, EC 2.5.1.15). Catalysed by dihydropteroate synthase: folP.
  2-Oxo-3-hydroxy-4-phosphobutanoate <=> O-Phospho-4-hydroxy-L-threonine. O-Phospho-4-hydroxy-L-threonine + 2-Oxoglutarate <=> 2-Oxo-3-hydroxy-4-phosphobutanoate + L-Glutamate (R05085, EC 2.6.1.52). Catalysed by phosphoserine aminotransferase: serC (EIB75_08960).
  Pyridoxine phosphate => Pyridoxal phosphate. Pyridoxine phosphate + Oxygen <=> Hydrogen peroxide + Pyridoxal phosphate (R00278, EC 1.4.3.5). Catalysed by pyridoxamine 5'-phosphate oxidase: pdxH (EIB75_14145).
  3-Methyl-2-oxobutanoic acid => 2-Dehydropantoate. 5,10-Methylenetetrahydrofolate + 3-Methyl-2-oxobutanoic acid + H2O <=> Tetrahydrofolate + 2-Dehydropantoate (R01226, EC 2.1.2.11). Catalysed by 3-methyl-2-oxobutanoate hydroxymethyltransferase: panB (EIB75_02465).
  D-4'-Phosphopantothenate => (R)-4'-Phosphopantothenoyl-L-cysteine. CTP + D-4'-Phosphopantothenate + L-Cysteine <=> CMP + Diphosphate + (R)-4'-Phosphopantothenoyl-L-cysteine (R04231, EC 6.3.2.5). Catalysed by phosphopantothenoylcysteine decarboxylase / phosphopantothenate---cysteine ligase: coaBC (EIB75_01595).
  (R)-4'-Phosphopantothenoyl-L-cysteine => Pantetheine 4'-phosphate. (R)-4'-Phosphopantothenoyl-L-cysteine <=> Pantetheine 4'-phosphate + CO2 (R03269, EC 4.1.1.36). Catalysed by phosphopantothenoylcysteine decarboxylase / phosphopantothenate---cysteine ligase: coaBC.
  (R)-Pantoate + beta-Alanine => Pantothenate. ATP + (R)-Pantoate + beta-Alanine <=> AMP + Diphosphate + Pantothenate (R02473, EC 6.3.2.1). Catalysed by pantoate--beta-alanine ligase: EIB75_14540.
  GTP => (8S)-3',8-Cyclo-7,8-dihydroguanosine 5'-triphosphate. GTP + S-Adenosyl-L-methionine + Reduced acceptor <=> (8S)-3',8-Cyclo-7,8-dihydroguanosine 5'-triphosphate + 5'-Deoxyadenosine + L-Methionine + Acceptor (R09394, EC 4.1.99.22). Catalysed by GTP 3',8-cyclase: moaA (EIB75_06635).
  Chorismate => 4-Amino-4-deoxychorismate. Chorismate + L-Glutamine <=> 4-Amino-4-deoxychorismate + L-Glutamate (R01716, EC 2.6.1.85). Catalysed by para-aminobenzoate synthetase component I: EIB75_11065.
  GTP => 7,8-Dihydroneopterin 3'-triphosphate. GTP + H2O <=> 7,8-Dihydroneopterin 3'-triphosphate + Formate (R00424, EC 3.5.4.16). Catalysed by GTP cyclohydrolase IA: folE (EIB75_04340).
  7,8-Dihydroneopterin 3'-triphosphate => 6-Pyruvoyltetrahydropterin. 7,8-Dihydroneopterin 3'-triphosphate <=> 6-Pyruvoyltetrahydropterin + Triphosphate (R04286, EC 4.2.3.12). Catalysed by 6-pyruvoyltetrahydropterin/6-carboxytetrahydropterin synthase: EIB75_15660.
  Enzyme N6-(dihydrolipoyl)lysine <=> Enzyme N6-(lipoyl)lysine. Enzyme N6-(dihydrolipoyl)lysine + NAD+ <=> Enzyme N6-(lipoyl)lysine + NADH + H+ (R07618, EC 1.8.1.4). Catalysed by dihydrolipoyl dehydrogenase: lpdA (EIB75_05385), lpdA (EIB75_07340).
  Nicotinate => Nicotinate D-ribonucleotide. Nicotinate D-ribonucleotide + Diphosphate + ADP + Orthophosphate <=> Nicotinate + 5-Phospho-alpha-D-ribose 1-diphosphate + ATP + H2O + H+ (R01724, EC 6.3.4.21). Catalysed by nicotinate phosphoribosyltransferase: pncB (EIB75_13335).
  3-(4-Hydroxyphenyl)pyruvate => Homogentisate. 3-(4-Hydroxyphenyl)pyruvate + Oxygen <=> Homogentisate + CO2 (R02521, EC 1.13.11.27). Catalysed by 4-hydroxyphenylpyruvate dioxygenase: hppD (EIB75_12165), hppD (EIB75_14050).

Other genes on the map:
  folK (EIB75_03420): 2-amino-4-hydroxy-6-hydroxymethyldihydropteridine diphosphokinase [K00950; EC 2.7.6.3]

Modules complete in this genome:
  Adenine ribonucleotide biosynthesis, IMP => ADP,ATP (M00049)
  NAD biosynthesis, aspartate => quinolinate => NAD (M00115)
  Coenzyme A biosynthesis, pantothenate => CoA (M00120)
  Lipoic acid biosynthesis, plants and bacteria, octanoyl-ACP => dihydrolipoyl-E2/H (M00881)
